Peptide metabolism in Cutibacterium acnes J139
Subsystem of AGORA2 Cutibacterium acnes J139, a genome-scale metabolic model of Cutibacterium acnes J139, version 2.01. It holds 18 reactions and 4 genes.

- L-alanyl-L-aspartate + H2O <=> L-alanine + L-aspartate in the cytosol. Hydrolysis of L-alanyl-L-aspartate (EC 3.4.11.23), encoded by (HMPREF9206_RS04225 or HMPREF9206_RS00750) or HMPREF9206_RS04380 or HMPREF9206_RS12605 or HMPREF9206_RS12605.
- L-alanyl-L-glutamine + H2O <=> L-alanine + L-glutamine in the cytosol. Hydrolysis of L-alanyl-L-glutamine (EC 3.4.11.23), encoded by (HMPREF9206_RS04225 or HMPREF9206_RS00750) or HMPREF9206_RS04380 or HMPREF9206_RS12605 or HMPREF9206_RS12605.
- L-alanyl-L-glutamate + H2O <=> L-alanine + L-glutamate in the cytosol. Hydrolysis of L-alanyl-L-glutamate (EC 3.4.11.23), encoded by (HMPREF9206_RS04225 or HMPREF9206_RS00750) or HMPREF9206_RS04380 or HMPREF9206_RS12605 or HMPREF9206_RS12605.
- L-alanylglycine + H2O <=> L-alanine + Glycine in the cytosol. Hydrolysis of L-alanylglycine (EC 3.4.11.23), encoded by (HMPREF9206_RS04225 or HMPREF9206_RS00750) or HMPREF9206_RS04380 or HMPREF9206_RS12605 or HMPREF9206_RS12605.
- L-alanyl-L-histidine + H2O <=> L-alanine + L-histidine in the cytosol. Hydrolysis of L-alanyl-L-histidine (EC 3.4.11.23), encoded by (HMPREF9206_RS00750 or HMPREF9206_RS04225) or HMPREF9206_RS04380 or HMPREF9206_RS12605 or HMPREF9206_RS12605.
- L-alanyl-L-leucine + H2O <=> L-alanine + L-leucine in the cytosol. Hydrolysis of L-alanyl-L-leucine (EC 3.4.11.23), encoded by (HMPREF9206_RS04225 or HMPREF9206_RS00750) or HMPREF9206_RS04380 or HMPREF9206_RS12605 or HMPREF9206_RS12605.
- L-alanyl-L-threonine + H2O <=> L-alanine + L-threonine in the cytosol. Hydrolysis of L-alanyl-L-threonine (EC 3.4.11.23), encoded by (HMPREF9206_RS00750 or HMPREF9206_RS04225) or HMPREF9206_RS04380 or HMPREF9206_RS12605 or HMPREF9206_RS12605.
- H2O + L-methionyl-L-alanine <=> L-alanine + L-methionine in the cytosol. Hydrolysis of L-methionyl-L-alanine (EC 3.4.11.23), encoded by (HMPREF9206_RS00750 or HMPREF9206_RS04225) or HMPREF9206_RS04380 or HMPREF9206_RS12605 or HMPREF9206_RS12605.
- Glycyl-L-methionine + H2O <=> Glycine + L-methionine in the cytosol. Hydrolysis of Glycyl-L-methionine (EC 3.4.11.23), encoded by (HMPREF9206_RS04225 or HMPREF9206_RS00750) or HMPREF9206_RS04380 or HMPREF9206_RS12605 or HMPREF9206_RS12605.
- Glycyl-L-asparagine + H2O <=> L-asparagine + Glycine in the cytosol. Hydrolysis of Glycyl-L-asparagine (EC 3.4.11.23), encoded by (HMPREF9206_RS00750 or HMPREF9206_RS04225) or HMPREF9206_RS04380 or HMPREF9206_RS12605 or HMPREF9206_RS12605.
- Glycyl-L-aspartate + H2O <=> L-aspartate + Glycine in the cytosol. Hydrolysis of Glycyl-L-aspartate (EC 3.4.11.23), encoded by (HMPREF9206_RS04225 or HMPREF9206_RS00750) or HMPREF9206_RS04380 or HMPREF9206_RS12605 or HMPREF9206_RS12605.
- Glycyl-L-glutamine + H2O <=> L-glutamine + Glycine in the cytosol. Hydrolysis of Glycyl-L-glutamine (EC 3.4.11.23), encoded by (HMPREF9206_RS00750 or HMPREF9206_RS04225) or HMPREF9206_RS04380 or HMPREF9206_RS12605 or HMPREF9206_RS12605.
- Glycyl-L-glutamate + H2O <=> L-glutamate + Glycine in the cytosol. Hydrolysis of Glycyl-L-glutamate (EC 3.4.11.23), encoded by (HMPREF9206_RS00750 or HMPREF9206_RS04225) or HMPREF9206_RS04380 or HMPREF9206_RS12605 or HMPREF9206_RS12605.
- Glycylleucine + H2O <=> Glycine + L-leucine in the cytosol. Hydrolysis of Glycylleucine (EC 3.4.11.2), encoded by (HMPREF9206_RS00750 or HMPREF9206_RS04225) or HMPREF9206_RS04380 or HMPREF9206_RS12605 or HMPREF9206_RS12605.
- Glycylphenylalanine + H2O <=> Glycine + L-phenylalanine in the cytosol. Hydrolysis of Glycylphenylalanine (EC 3.4.11.2), encoded by (HMPREF9206_RS00750 or HMPREF9206_RS04225) or HMPREF9206_RS04380 or HMPREF9206_RS12605 or HMPREF9206_RS12605.
- Glycylproline + H2O <=> Glycine + L-proline in the cytosol. Hydrolysis of Prolylglycine (EC 3.4.13.18), encoded by (HMPREF9206_RS00750 or HMPREF9206_RS04225) or HMPREF9206_RS04380 or HMPREF9206_RS12605 or HMPREF9206_RS12605.
- Glycyl-L-tyrosine + H2O <=> Glycine + L-tyrosine in the cytosol. Hydrolysis of Glycyl-L-tyrosine (EC 3.4.11.23), encoded by (HMPREF9206_RS04225 or HMPREF9206_RS00750) or HMPREF9206_RS04380 or HMPREF9206_RS12605 or HMPREF9206_RS12605.
- Gly-Cys + H2O => L-cysteine + Glycine in the cytosol. Gly-Cys aminopeptidase, encoded by (HMPREF9206_RS04225 or HMPREF9206_RS00750) or HMPREF9206_RS04380 or HMPREF9206_RS12605 or HMPREF9206_RS12605.

Genes: HMPREF9206_RS04225, HMPREF9206_RS00750, HMPREF9206_RS04380, HMPREF9206_RS12605